Fatty acid degradation in Yersinia pseudotuberculosis serotype O:1b (strain IP 31758)
Subsystem of Path2Models BMID000000141446, a genome-scale metabolic model of Yersinia pseudotuberculosis serotype O:1b (strain IP 31758). It holds 33 reactions and 17 genes.
The model assigns no subsystems; reactions are grouped by the KEGG pathway of their KEGG reaction, so a group may be only a fragment of its pathway. Arrows are two-way because the pipeline did not curate directions.

1. Palmitoyl-CoA:oxygen 2-oxidoreductase, EC 1.3.3.6, 1.3.8.7, 1.3.8.8, 1.3.8.9, 1.3.99.-, 1.3.99.13, 1.3.99.3
   H(+) + palmitoyl-CoA + FAD <=> H(+) + FADH2 + (E)-hexadec-2-enoyl-CoA  (intracellular)
   Genes: YpsIP31758_3171

2. (S)-3-Hydroxyhexadecanoyl-CoA hydro-lyase, EC 4.2.1.17, 4.2.1.74
   H2O + (E)-hexadec-2-enoyl-CoA <=> (S)-3-hydroxypalmitoyl-CoA  (intracellular)
   Genes: YpsIP31758_0283 or YpsIP31758_1400

3. (S)-3-Hydroxyhexadecanoyl-CoA:NAD+ oxidoreductase, EC 1.1.1.211, 1.1.1.35
   H(+) + NADH(2-) + 3-oxopalmitoyl-CoA(4-) <=> NAD(+) + (S)-3-hydroxypalmitoyl-CoA  (intracellular)
   Genes: YpsIP31758_0283 or YpsIP31758_1400

4. (S)-3-Hydroxybutanoyl-CoA:NAD+ oxidoreductase, EC 1.1.1.157, 1.1.1.211, 1.1.1.35
   H(+) + NADH(2-) + acetoacetyl-CoA(4-) <=> (S)-3-hydroxybutanoyl-CoA(4-) + NAD(+)  (intracellular)
   Genes: YpsIP31758_0283 or YpsIP31758_1400

5. (S)-3-Hydroxybutanoyl-CoA hydro-lyase, EC 4.2.1.-, 4.2.1.116, 4.2.1.17, 4.2.1.55
   H2O + crotonoyl-CoA(4-) <=> (S)-3-hydroxybutanoyl-CoA(4-)  (intracellular)
   Genes: YpsIP31758_0283 or YpsIP31758_1400 or MetaCyc_GH71_2574_MONOMER

6. (S)-3-Hydroxybutanoyl-CoA 3-epimerase, EC 5.1.2.3
   (R)-3-hydroxybutanoyl-CoA(4-) <=> (S)-3-hydroxybutanoyl-CoA(4-)  (intracellular)
   Genes: YpsIP31758_0283 or YpsIP31758_1400

7. (S)-hydroxyhexanoyl-CoA:NAD+ oxidoreductase, EC 1.1.1.211, 1.1.1.35
   H(+) + NADH(2-) + 3-oxohexanoyl-CoA <=> (S)-3-hydroxyhexanoyl-CoA + NAD(+)  (intracellular)
   Genes: YpsIP31758_0283 or YpsIP31758_1400

8. (S)-Hydroxyhexanoyl-CoA hydro-lyase, EC 4.2.1.-, 4.2.1.17, 4.2.1.74
   H2O + trans-hex-2-enoyl-CoA <=> (S)-3-hydroxyhexanoyl-CoA  (intracellular)
   Genes: YpsIP31758_0283 or YpsIP31758_1400

9. (S)-hydroxyoctanoyl-CoA:NAD+ oxidoreductase, EC 1.1.1.211, 1.1.1.35
   H(+) + NADH(2-) + 3-oxooctanoyl-CoA <=> (S)-3-hydroxyoctanoyl-CoA + NAD(+)  (intracellular)
   Genes: YpsIP31758_0283 or YpsIP31758_1400

10. (S)-Hydroxyoctanoyl-CoA hydro-lyase, EC 4.2.1.17, 4.2.1.74
   H2O + trans-oct-2-enoyl-CoA <=> (S)-3-hydroxyoctanoyl-CoA  (intracellular)
   Genes: YpsIP31758_0283 or YpsIP31758_1400

11. (S)-hydroxydecanoyl-CoA:NAD+ oxidoreductase, EC 1.1.1.211, 1.1.1.35
   H(+) + NADH(2-) + 3-oxodecanoyl-CoA <=> (S)-3-hydroxydecanoyl-CoA + NAD(+)  (intracellular)
   Genes: YpsIP31758_0283 or YpsIP31758_1400

12. (S)-Hydroxydecanoyl-CoA hydro-lyase, EC 4.2.1.17, 4.2.1.74
   H2O + trans-dec-2-enoyl-CoA <=> (S)-3-hydroxydecanoyl-CoA  (intracellular)
   Genes: YpsIP31758_0283 or YpsIP31758_1400 or MetaCyc_GH71_2574_MONOMER

13. (S)-3-hydroxydodecanoyl-CoA:NAD+ oxidoreductase, EC 1.1.1.211, 1.1.1.35
   H(+) + NADH(2-) + 3-oxolauroyl-CoA <=> (S)-3-hydroxylauroyl-CoA + NAD(+)  (intracellular)
   Genes: YpsIP31758_0283 or YpsIP31758_1400

14. (S)-3-Hydroxydodecanoyl-CoA hydro-lyase, EC 4.2.1.17, 4.2.1.74
   H2O + trans-dodec-2-enoyl-CoA(4-) <=> (S)-3-hydroxylauroyl-CoA  (intracellular)
   Genes: YpsIP31758_0283 or YpsIP31758_1400

15. primary_alcohol:NAD+ oxidoreductase, EC 1.1.1.1, 1.1.1.71
   H(+) + NADH(2-) + aldehyde <=> NAD(+) + a primary alcohol  (intracellular)
   Genes: YpsIP31758_1963 or YpsIP31758_2473 or MetaCyc_GH71_604_MONOMER or MetaCyc_GH71_2008_MONOMER or MetaCyc_GH71_2530_MONOMER

16. (S)-3-Hydroxytetradecanoyl-CoA:NAD+ oxidoreductase, EC 1.1.1.211, 1.1.1.35
   H(+) + NADH(2-) + 3-oxotetradecanoyl-CoA <=> (S)-3-hydroxytetradecanoyl-CoA + NAD(+)  (intracellular)
   Genes: YpsIP31758_0283 or YpsIP31758_1400

17. (S)-3-Hydroxytetradecanoyl-CoA hydro-lyase, EC 4.2.1.17, 4.2.1.74
   H2O + trans-tetradec-2-enoyl-CoA <=> (S)-3-hydroxytetradecanoyl-CoA  (intracellular)
   Genes: YpsIP31758_0283 or YpsIP31758_1400

18. Aldehyde:NAD+ oxidoreductase, EC 1.2.1.3, 1.2.1.5
   H2O + aldehyde + NAD(+) <=> 2 H(+) + NADH(2-) + fatty acid anion  (intracellular)
   Genes: YpsIP31758_1862 or MetaCyc_GH71_1907_MONOMER

19. Decanoyl-CoA:(acceptor) 2,3-oxidoreductase, EC 1.3.3.6, 1.3.8.7, 1.3.8.8, 1.3.99.-, 1.3.99.13, 1.3.99.3
   H(+) + FADH2 + trans-dec-2-enoyl-CoA <=> H(+) + decanoyl-CoA + FAD  (intracellular)
   Genes: YpsIP31758_3171

20. Decanoyl-CoA:acetyl-CoA C-acyltransferase, EC 2.3.1.155, 2.3.1.16, 2.3.1.9
   CoA + 3-oxolauroyl-CoA <=> acetyl-CoA(4-) + decanoyl-CoA  (intracellular)
   Genes: YpsIP31758_0282 or YpsIP31758_1399

21. butanoyl-CoA:acetyl-CoA C-butanoyltransferase, EC 2.3.1.155, 2.3.1.16, 2.3.1.9
   CoA + 3-oxohexanoyl-CoA <=> acetyl-CoA(4-) + butanoyl-CoA  (intracellular)
   Genes: YpsIP31758_0282 or YpsIP31758_1399

22. Hexanoyl-CoA:acetyl-CoA C-acyltransferase, EC 2.3.1.155, 2.3.1.16, 2.3.1.9
   CoA + 3-oxooctanoyl-CoA <=> acetyl-CoA(4-) + hexanoyl-CoA  (intracellular)
   Genes: YpsIP31758_0282 or YpsIP31758_1399

23. Octanoyl-CoA:acetyl-CoA C-acyltransferase, EC 2.3.1.155, 2.3.1.16, 2.3.1.9
   CoA + 3-oxodecanoyl-CoA <=> acetyl-CoA(4-) + octanoyl-CoA(4-)  (intracellular)
   Genes: YpsIP31758_0282 or YpsIP31758_1399

24. Lauroyl-CoA:acetyl-CoA C-acyltransferase, EC 2.3.1.155, 2.3.1.16, 2.3.1.9
   CoA + 3-oxotetradecanoyl-CoA <=> acetyl-CoA(4-) + lauroyl-CoA(4-)  (intracellular)
   Genes: YpsIP31758_0282 or YpsIP31758_1399

25. myristoyl-CoA:acetylCoA C-myristoyltransferase, EC 2.3.1.155, 2.3.1.16, 2.3.1.9
   CoA + 3-oxopalmitoyl-CoA(4-) <=> acetyl-CoA(4-) + myristoyl-CoA(4-)  (intracellular)
   Genes: YpsIP31758_0282 or YpsIP31758_1399

26. Tetradecanoyl-CoA:(acceptor) 2,3-oxidoreductase, EC 1.3.3.6, 1.3.8.7, 1.3.8.8, 1.3.8.9, 1.3.99.-, 1.3.99.13, 1.3.99.3
   H(+) + myristoyl-CoA(4-) + FAD <=> H(+) + FADH2 + trans-tetradec-2-enoyl-CoA  (intracellular)
   Genes: YpsIP31758_3171

27. Lauroyl-CoA:(acceptor) 2,3-oxidoreductase, EC 1.3.3.6, 1.3.8.7, 1.3.8.8, 1.3.99.-, 1.3.99.13, 1.3.99.3
   H(+) + lauroyl-CoA(4-) + FAD <=> H(+) + FADH2 + trans-dodec-2-enoyl-CoA(4-)  (intracellular)
   Genes: YpsIP31758_3171

28. Octanoyl-CoA:oxygen 2-oxidoreductase, EC 1.3.3.6, 1.3.8.7, 1.3.8.8, 1.3.99.-, 1.3.99.13, 1.3.99.3
   H(+) + octanoyl-CoA(4-) + FAD <=> H(+) + FADH2 + trans-oct-2-enoyl-CoA  (intracellular)
   Genes: YpsIP31758_3171

29. Hexanoyl-CoA:(acceptor) 2,3-oxidoreductase, EC 1.3.3.6, 1.3.8.1, 1.3.8.7, 1.3.8.8, 1.3.99.-, 1.3.99.13, 1.3.99.2, 1.3.99.3
   H(+) + FADH2 + trans-hex-2-enoyl-CoA <=> H(+) + hexanoyl-CoA + FAD  (intracellular)
   Genes: YpsIP31758_3171

30. Butanoyl-CoA:oxygen 2-oxidoreductase, EC 1.3.3.6, 1.3.8.1, 1.3.8.7, 1.3.99.-, 1.3.99.2, 1.3.99.3
   H(+) + crotonoyl-CoA(4-) + FADH2 <=> H(+) + butanoyl-CoA + FAD  (intracellular)
   Genes: YpsIP31758_3171

31. Long-chain-fatty-acid:[acyl-carrier-protein] ligase (AMP-forming), EC 6.2.1.20
   ATP + oleate + holo-[acyl-carrier protein] <=> diphosphate(3-) + AMP + acyl-[acyl-carrier protein]  (intracellular)
   Genes: YpsIP31758_0975

32. Palmitate:CoA ligase (AMP-forming), EC 6.2.1.12, 6.2.1.3
   diphosphate(3-) + AMP + palmitoyl-CoA <=> palmitate + CoA + ATP  (intracellular)
   Genes: YpsIP31758_2014 or YpsIP31758_3402 or MetaCyc_GH71_3286_MONOMER

33. cis,cis-3,6-Dodecadienoyl-CoA delta3-cis-delta2-trans-isomerase, EC 5.3.3.8
   trans,cis-Lauro-2,6-dienoyl-CoA <=> cis,cis-3,6-Dodecadienoyl-CoA  (intracellular)
   Genes: YpsIP31758_0283 or YpsIP31758_1400